A KEGG organism pathway
Organism: Methanococcus maripaludis C7 (Prokaryotes > Archaea > Methanobacteriota > Methanococcus)
The steps and any description are KEGG's general ones. This genome's genes are matched to them by orthology.

## Genes
* MmarC7_0011: Exonuclease RNase T and DNA polymerase III [K02342; EC 2.7.7.7]
* MmarC7_0531: TOPRIM domain protein [K02316; EC 2.7.7.101]
* MmarC7_0619: ribonuclease HII [K03470; EC 3.1.26.4]
* MmarC7_1378: DNA polymerase Pol2 [K02319; EC 2.7.7.7]
* MmarC7_1005: DNA-directed DNA polymerase [K02323; EC 2.7.7.7]
* MmarC7_1023: DNA polymerase II, large subunit DP2 [K02322; EC 2.7.7.7]
* MmarC7_0027: MCM family protein [K10726; EC 5.6.2.3]
* MmarC7_0065: MCM family protein [K10726; EC 5.6.2.3]
* MmarC7_0266: MCM family protein [K10726; EC 5.6.2.3]
* MmarC7_1027: MCM family protein [K10726; EC 5.6.2.3]
* MmarC7_1070: putative DNA primase, small subunit [K02683; EC 2.7.7.102]
* MmarC7_1006: DNA primase, large subunit [K18882]
* MmarC7_0286: nucleic acid binding OB-fold tRNA/helicase-type [K07466]
* MmarC7_0986: proliferating cell nuclear antigen PcnA [K04802]
* MmarC7_1424: Replication factor C [K04801]
* MmarC7_1324: AAA ATPase central domain protein [K04800]
* MmarC7_0558: XPG I [K04799; EC 3.1.-.-]
* MmarC7_0215: DNA ligase I, ATP-dependent Dnl1 [K10747; EC 6.5.1.1, 6.5.1.6, 6.5.1.7]

This pathway is DNA replication - Methanococcus maripaludis C7.
KEGG pathway mmz03030
Class: Genetic Information Processing > Replication and repair
